Roseibium_suaedae (AuReMe/HoloInteract), a genome-scale metabolic model of Roseibium suaedae: subsystems with one or two reactions (part 4 of 5)

- a guanine34 in tRNA + queuine => a queuosine34 in tRNA + guanine in the cytosol. queuine tRNA-ribosyltransferase, encoded by BUA94_RS14060.
Subsystem: queuosine biosynthesis II (queuine salvage)

- acrylamide + H2O => ammonium + acrylate in the cytosol. Acrylamidase, encoded by (BUA94_RS05010) or (BUA94_RS14565) or (BUA94_RS14930) or (BUA94_RS21200).
Subsystem: acrylonitrile degradation I

- ATP + riboflavin => FMN + ADP + H+ in the cytosol. bifunctional riboflavin kinase/FAD synthetase, encoded by BUA94_RS03015.
Subsystem: roseoflavin biosynthesis

- H+ + H2O + 2,5-diamino-6-(5-phospho-D-ribosylamino)pyrimidin-4(3H)-one => 5-amino-6-(5-phospho-D-ribosylamino)uracil + ammonium in the cytosol. bifunctional diaminohydroxyphosphoribosylaminopyrimidine deaminase/5-amino-6-(5-phosphoribosylamino)uracil reductase RibD, encoded by BUA94_RS06430.
- 5-amino-6-(5-phospho-D-ribosylamino)uracil + NADPH + H+ => 5-amino-6-(5-phospho-D-ribitylamino)uracil + NADP+ in the cytosol. bifunctional diaminohydroxyphosphoribosylaminopyrimidine deaminase/5-amino-6-(5-phosphoribosylamino)uracil reductase RibD, encoded by (BUA94_RS06430) or (BUA94_RS14400).
Subsystem: toxoflavin biosynthesis

- D-ribofuranose + ATP => D-ribofuranose 5-phosphate + ADP + H+ in the cytosol. ribokinase, encoded by BUA94_RS12080.
- β-D-ribopyranose <=> β-D-ribofuranose in the cytosol. D-ribose pyranase, encoded by BUA94_RS12075.
Subsystem: ribose phosphorylation

- O-ureido-L-homoserine + L-aspartate + ATP => H+ + canavaninosuccinate + AMP + diphosphate in the cytosol. argininosuccinate synthase, encoded by BUA94_RS17105.
- canavaninosuccinate => L-canavanine + fumarate in the cytosol. argininosuccinate lyase, encoded by BUA94_RS17580.
Subsystem: canavanine biosynthesis

- 4-methyl-3-oxoadipate-enol-lactone + H2O => 4-methyl-3-oxoadipate + H+ in the cytosol. 3-oxoadipate enol-lactonase, encoded by BUA94_RS16105.
- 4-methyl-3-oxoadipyl-CoA + CoA => (2S)-methylsuccinyl-CoA + acetyl-CoA in the cytosol. 3-oxoadipyl-CoA thiolase, encoded by BUA94_RS13645.
Subsystem: 4-methylcatechol degradation (ortho cleavage)

- L-phenylalanine + 2-oxoglutarate <=> 3-phenyl-2-oxopropanoate + L-glutamate in the cytosol. aspartate transaminase, encoded by BUA94_RS19725.
Subsystem: L-phenylalanine degradation II (anaerobic)

- L-phenylalanine + 2-oxoglutarate <=> 3-phenyl-2-oxopropanoate + L-glutamate in the cytosol. aspartate transaminase, encoded by BUA94_RS19725.
Subsystem: L-phenylalanine degradation VI (Stickland reaction)

- L-phenylalanine + 2-oxoglutarate <=> 3-phenyl-2-oxopropanoate + L-glutamate in the cytosol. aspartate transaminase, encoded by BUA94_RS19725.
Subsystem: L-phenylalanine degradation III

- L-phenylalanine + 2-oxoglutarate <=> 3-phenyl-2-oxopropanoate + L-glutamate in the cytosol. aspartate transaminase, encoded by BUA94_RS19725.
- 3-phenyl-2-oxopropanoate + dioxygen => (2-hydroxyphenyl)acetate + CO2 in the cytosol. 2-oxo-3-phenylpropanoate dioxygenase, encoded by BUA94_RS16610.
Subsystem: L-phenylalanine degradation IV (mammalian, via side chain)

- 2 S-sulfanylglutathione + a reduced two electron carrier <=> bisorganyltrisulfane + hydrogen sulfide + an oxidized electron carrier in the cytosol. RXN-10851, no gene assigned.
Subsystem: superpathway of sulfide oxidation (Acidithiobacillus ferrooxidans)

- 5,6-dihydrothymine + NADP+ <=> thymine + NADPH + H+ in the cytosol. dihydropyrimidine dehydrogenase (NADP+), encoded by BUA94_RS00160.
- 5,6-dihydrothymine + H2O <=> 3-(carbamoylamino)-2-methylpropanoate + H+ in the cytosol. dihydropyrimidinase, encoded by (BUA94_RS21235) or (BUA94_RS13920).
Subsystem: thymine degradation

- a ceramide + H2O => a fatty acid + a sphingoid base in the cytosol. ceramidase domain-containing protein, encoded by BUA94_RS03450.
Subsystem: ceramide degradation

- GTP + 2 hydroxyl radical => 8-oxo-GTP + H2O in the cytosol. RXN-11409, no gene assigned.
- dGTP + 2 hydroxyl radical => 8-oxo-dGTP + H2O in the cytosol. RXN-11410, no gene assigned.
Subsystem: 8-oxo-(d)GTP detoxification I

- GTP + 2 hydroxyl radical => 8-oxo-GTP + H2O in the cytosol. RXN-11409, no gene assigned.
- dGTP + 2 hydroxyl radical => 8-oxo-dGTP + H2O in the cytosol. RXN-11410, no gene assigned.
Subsystem: 8-oxo-(d)GTP detoxification II

- L-cysteate + 2-oxoglutarate <=> 3-sulfopyruvate + L-glutamate in the cytosol. aspartate transaminase, encoded by BUA94_RS19725.
Subsystem: sulfolactate degradation III

- L-cysteate + 2-oxoglutarate <=> 3-sulfopyruvate + L-glutamate in the cytosol. aspartate transaminase, encoded by BUA94_RS19725.
Subsystem: (R)-cysteate degradation

- L-cysteate + 2-oxoglutarate <=> 3-sulfopyruvate + L-glutamate in the cytosol. aspartate transaminase, encoded by BUA94_RS19725.
Subsystem: coenzyme M biosynthesis II

- salicyl-CoA + dioxygen + NADH + H+ => gentisyl-CoA + NAD+ + H2O in the cytosol. bifunctional salicylyl-CoA 5-hydroxylase/oxidoreductase, encoded by BUA94_RS00085.
- gentisyl-CoA + H2O => gentisate + CoA + H+ in the cytosol. gentisyl-CoA hydrolase, no gene assigned.
Subsystem: salicylate degradation IV

- UDP-α-D-glucose + di-trans,octa-cis-undecaprenyl phosphate => UMP + α-D-Glc-PP-Und in the cytosol. undecaprenyl-phosphate glucose phosphotransferase, encoded by BUA94_RS06535.
Subsystem: acetan biosynthesis

- UDP-α-D-glucose + di-trans,octa-cis-undecaprenyl phosphate => UMP + α-D-Glc-PP-Und in the cytosol. undecaprenyl-phosphate glucose phosphotransferase, encoded by BUA94_RS06535.
Subsystem: colanic acid (Escherichia coli K12) biosynthesis

- UDP-α-D-glucose + di-trans,octa-cis-undecaprenyl phosphate => UMP + α-D-Glc-PP-Und in the cytosol. undecaprenyl-phosphate glucose phosphotransferase, encoded by BUA94_RS06535.
Subsystem: xanthan biosynthesis

- acetyl-CoA + (3Z)-hex-3-en-1-ol => (3Z)-hex-3-en-1-yl acetate + CoA in the cytosol. CHAT domain-containing protein, encoded by BUA94_RS00305.
Subsystem: traumatin and (Z)-3-hexen-1-yl acetate biosynthesis

- ATP + H+ + sulfate <=> adenosine 5'-phosphosulfate + diphosphate in the cytosol. sulfate adenylyltransferase subunit CysN, encoded by (BUA94_RS16090) or (BUA94_RS16095).
- adenosine 5'-phosphosulfate + a reduced thioredoxin => sulfite + AMP + an oxidized thioredoxin + 2 H+ in the cytosol. phosphoadenylyl-sulfate reductase, encoded by BUA94_RS02590.
Subsystem: assimilatory sulfate reduction III

- L-idonate + NAD+ => 5-dehydro-D-gluconate + NADH + H+ in the cytosol. L-idonate 5-dehydrogenase, encoded by (BUA94_RS20290) or (BUA94_RS07350) or (BUA94_RS19765).
Subsystem: L-ascorbate degradation IV

- 2 a reduced c-type cytochrome + nitrous oxide + 2 H+ => 2 an oxidized c-type cytochrome + H2O + N2 in the extracellular. TAT-dependent nitrous-oxide reductase, encoded by BUA94_RS20045.
- nitrite + a reduced cytochrome c551 + 2 H+ <=> an oxidized cytochrome c551 + nitric oxide + H2O in the extracellular. copper-containing nitrite reductase, encoded by BUA94_RS20105.
Subsystem: nitrate reduction I (denitrification)

- FMN + NADPH + 2 H+ => FMNH2 + NADP+ in the cytosol. flavin reductase, encoded by BUA94_RS09140.
Subsystem: two-component alkanesulfonate monooxygenase

- (3R)-3-hydroxypentanoyl-CoA + NADP+ => 3-oxopentanoyl-CoA + NADPH + H+ in the cytosol. acetoacetyl-CoA reductase, encoded by BUA94_RS17290.
- propanoyl-CoA + acetyl-CoA <=> 3-oxopentanoyl-CoA + CoA in the cytosol. acetyl-CoA C-acetyltransferase, encoded by (BUA94_RS04070) or (BUA94_RS17295) or (BUA94_RS13595) or (BUA94_RS02560).
Subsystem: 4-oxopentanoate degradation

- propanoyl-CoA + acetyl-CoA <=> 3-oxopentanoyl-CoA + CoA in the cytosol. acetyl-CoA C-acetyltransferase, encoded by (BUA94_RS04070) or (BUA94_RS17295) or (BUA94_RS13595) or (BUA94_RS02560).
Subsystem: valproate beta-oxidation

- L-cysteine + an unsulfurated => L-alanine + a sulfurated in the cytosol. cysteine desulfurase, encoded by BUA94_RS15280.
Subsystem: L-alanine biosynthesis III

- 2-(2-carboxy-4-methylthiazol-5-yl)ethyl phosphate + 4-amino-2-methyl-5-(diphosphooxymethyl)pyrimidine + 2 H+ => thiamine phosphate + CO2 + diphosphate in the cytosol. thiamine phosphate synthase, encoded by (BUA94_RS13035) or (BUA94_RS08295) or (BUA94_RS04490).
Subsystem: thiamine diphosphate biosynthesis III (Staphylococcus)

- 2-(2-carboxy-4-methylthiazol-5-yl)ethyl phosphate + 4-amino-2-methyl-5-(diphosphooxymethyl)pyrimidine + 2 H+ => thiamine phosphate + CO2 + diphosphate in the cytosol. thiamine phosphate synthase, encoded by (BUA94_RS13035) or (BUA94_RS08295) or (BUA94_RS04490).
- thiamine phosphate + ATP => thiamine diphosphate + ADP in the cytosol. thiamine-phosphate kinase, encoded by BUA94_RS06450.
Subsystem: thiamine diphosphate biosynthesis II (Bacillus)

- 2-[(2R,5Z)-2-carboxy-4-methylthiazol-5(2H)-ylidene]ethyl phosphate + 4-amino-2-methyl-5-(diphosphooxymethyl)pyrimidine + 2 H+ => thiamine phosphate + CO2 + diphosphate in the cytosol. thiamin phosphate synthase, encoded by (BUA94_RS13035) or (BUA94_RS08295) or (BUA94_RS04490).
- thiamine phosphate + ATP => thiamine diphosphate + ADP in the cytosol. thiamine-phosphate kinase, encoded by BUA94_RS06450.
Subsystem: thiamine diphosphate biosynthesis I (E. coli)

- aminomethylpyrimidine + H2O => 4-amino-2-methyl-5-pyrimidinemethanol + ammonium in the cytosol. thiaminase, encoded by BUA94_RS15265.
Subsystem: base-degraded thiamine salvage

- N,N',N''-triacetylchitotriose + H2O => N,N'-diacetylchitobiose + N-Acetyl-D-glucosamine in the cytosol. chitotriose β-N-acetylglucosaminidase, encoded by BUA94_RS15200.
- N,N'-diacetylchitobiose + H2O => 2 N-Acetyl-D-glucosamine in the cytosol. N,N'-diacetylchitobiose β-N-acetylglucosaminidase, encoded by BUA94_RS15200.
Subsystem: chitin degradation II (Vibrio)

- N,N'-diacetylchitobiose + H2O => 2 N-Acetyl-D-glucosamine in the cytosol. N,N'-diacetylchitobiose β-N-acetylglucosaminidase, encoded by BUA94_RS15200.
Subsystem: chitin degradation III (Serratia)

- ATP + H+ + selenate => adenosine 5'-phosphoselenate + diphosphate in the cytosol. sulfate adenylyltransferase subunit CysN, encoded by (BUA94_RS16090) or (BUA94_RS16095).
- selenite + 4 glutathione + 2 H+ => selenodiglutathione + glutathione disulfide + 3 H2O in the cytosol. Painter reaction, no gene assigned.
Subsystem: selenate reduction

- an octanoyl-[acp] + [glycine cleavage system lipoyl-carrier protein]-L-lysine => a [glycine-cleavage complex H protein] N6-octanoyl-L-lysine + a soluble [acyl-carrier protein] + H+ in the cytosol. octanoyl:GcvH transferase, encoded by BUA94_RS08380.
- 2 S-adenosyl-L-methionine + a [lipoyl-carrier protein] N6-octanoyl-L-lysine + an [Fe-S] cluster scaffold protein carrying a [4Fe-4S]+2 cluster + 6 H+ + 2 a reduced ferredoxin [iron-sulfur] cluster => a [lipoyl-carrier protein]-N6-[(R)-dihydrolipoyl]-L-lysine + 2 5'-deoxyadenosine + 2 L-methionine + an [Fe-S] cluster scaffold protein + 2 S2- + 4 Fe2+ + 2 an oxidized ferredoxin [iron-sulfur] cluster in the cytosol. lipoyl synthase, encoded by BUA94_RS14805.
Subsystem: lipoate biosynthesis and incorporation III (Bacillus)

- 2 L-glutamine + acetyl-CoA => N-acetyl-L-glutaminyl-L-glutamine + CoA + H2O + H+ in the cytosol. N-acetylglutaminylglutamine synthetase, encoded by BUA94_RS13965.
Subsystem: N-acetylglutaminylglutamine amide biosynthesis

- (2E)-dec-2-enoyl-CoA + H2O => (S)-3-hydroxydecanoyl-CoA in the cytosol. enoyl-CoA hydratase, encoded by (BUA94_RS07140) or (BUA94_RS00445).
Subsystem: fatty acid salvage

- an acyl-CoA + sn-glycerol 3-phosphate => a 2-lysophosphatidate + CoA in the cytosol. glycerol-3-phosphate 1-O-acyltransferase PlsY, encoded by BUA94_RS08090.
- an acyl-CoA + a 2-lysophosphatidate => a phosphatidate + CoA in the cytosol. 1-acyl-sn-glycerol-3-phosphate acyltransferase, encoded by BUA94_RS17630.
Subsystem: diacylglycerol and triacylglycerol biosynthesis

- L-phenylalanine + an N10-formyltetrahydrofolate + dioxygen => 4a-hydroxy-N10-formyltetrahydrofolate + L-tyrosine in the cytosol. phenylalanine 4-monooxygenase, encoded by BUA94_RS07130.
- 4a-hydroxy-N10-formyltetrahydrofolate => an N10-formyl-7,8-dihydrofolate + H2O in the cytosol. 4a-hydroxytetrahydrobiopterin dehydratase, encoded by BUA94_RS07135.
Subsystem: L-phenylalanine degradation V

- UMP + H2O => uridine + phosphate in the cytosol. bifunctional metallophosphatase/5'-nucleotidase, encoded by BUA94_RS04900.
Subsystem: tunicamycin biosynthesis

- (indol-3-yl)acetonitrile + 2 H2O => (indol-3-yl)acetate + ammonium in the cytosol. nitrilase, encoded by BUA94_RS07040.
Subsystem: indole glucosinolate activation (herbivore attack)

- (indol-3-yl)acetonitrile + 2 H2O => (indol-3-yl)acetate + ammonium in the cytosol. nitrilase, encoded by BUA94_RS07040.
Subsystem: indole-3-acetate biosynthesis V (bacteria and fungi)

- H+ + H2O + (S)-1-pyrroline-5-carboxylate <=> L-glutamate-5-semialdehyde in the cytosol. L-glutamate 5-semialdehyde dehydratase (spontaneous), no gene assigned.
- L-glutamate-5-semialdehyde + H2O + NAD+ => L-glutamate + NADH + 2 H+ in the cytosol. bifunctional proline dehydrogenase/L-glutamate gamma-semialdehyde dehydrogenase PutA, encoded by BUA94_RS12210.
Subsystem: ethylene biosynthesis II (microbes)

- a 4a-hydroxytetrahydropteridine => a 6,7-dihydropteridine + H2O in the cytosol. 4a-hydroxytetrahydrobiopterin dehydratase, encoded by BUA94_RS07135.
Subsystem: tetrahydropteridine recycling

- all-trans-hexaprenyl diphosphate + 4-aminobenzoate => 3-all trans-hexaprenyl-4-aminobenzoate + diphosphate in the cytosol. 4-hydroxybenzoate octaprenyltransferase, encoded by BUA94_RS03105.
Subsystem: ubiquinol-6 biosynthesis from 4-aminobenzoate (yeast)

- 5'-deoxyadenosine + phosphate => 5-deoxy-α-D-ribose 1-phosphate + adenine in the cytosol. S-methyl-5'-thioadenosine phosphorylase, encoded by BUA94_RS11510.
- 5-deoxy-α-D-ribose 1-phosphate <=> 5-deoxy-D-ribulose 1-phosphate in the cytosol. S-methyl-5-thioribose-1-phosphate isomerase, encoded by (BUA94_RS15590) or (BUA94_RS11635).
Subsystem: 5'-deoxyadenosine degradation I

- L-cysteine + a [cysteine desulfurase]-S-sulfanyl-[disordered-form scaffold protein] complex => L-alanine + an S-sulfanyl-[cysteine desulfurase]-S-sulfanyl-[disordered-form scaffold protein] complex in the cytosol. cysteine desulfurase, encoded by BUA94_RS15280.
- L-cysteine + an [L-cysteine desulfurase] => L-alanine + an S-sulfanyl-[L-cysteine desulfurase] in the cytosol. cysteine desulfurase, encoded by BUA94_RS15280.
Subsystem: [2Fe-2S] iron-sulfur cluster biosynthesis

- keto-D-fructose => β-D-fructofuranose in the cytosol. RXN-14515, no gene assigned.
Subsystem: mannitol cycle

- D-sorbitol + NAD+ <=> keto-D-fructose + NADH + H+ in the cytosol. D-sorbitol 2-dehydrogenase, encoded by BUA94_RS13840.
- keto-D-fructose => β-D-fructofuranose in the cytosol. RXN-14515, no gene assigned.
Subsystem: D-sorbitol degradation I

- S-adenosyl-L-methionine + guanine37 in tRNAPhe => an N1-methylguanine37 in tRNAPhe + S-adenosyl-L-homocysteine + H+ in the cytosol. tRNA (guanosine(37)-N1)-methyltransferase TrmD, encoded by BUA94_RS17405.
Subsystem: methylwyosine biosynthesis

- S-adenosyl-L-methionine + guanine37 in tRNAPhe => an N1-methylguanine37 in tRNAPhe + S-adenosyl-L-homocysteine + H+ in the cytosol. tRNA (guanosine(37)-N1)-methyltransferase TrmD, encoded by BUA94_RS17405.
Subsystem: 7-(3-amino-3-carboxypropyl)-wyosine biosynthesis

- S-adenosyl-L-methionine + guanine37 in tRNAPhe => an N1-methylguanine37 in tRNAPhe + S-adenosyl-L-homocysteine + H+ in the cytosol. tRNA (guanosine(37)-N1)-methyltransferase TrmD, encoded by BUA94_RS17405.
Subsystem: tRNA methylation (yeast)

- L-threonine + hydrogencarbonate + ATP <=> (L-threonylcarbamoyl)adenylate + H2O + diphosphate in the cytosol. L-threonylcarbamoyladenylate synthase, encoded by BUA94_RS03800.
- (L-threonylcarbamoyl)adenylate + an adenine37 in tRNA => AMP + H+ + an N6-L-threonylcarbamoyladenine37 in tRNA in the cytosol. tRNA (adenosine(37)-N6)-threonylcarbamoyltransferase complex dimerization subunit type 1 TsaB, encoded by (BUA94_RS00515) or (BUA94_RS01060) or (BUA94_RS18640).
Subsystem: N6-L-threonylcarbamoyladenosine37-modified tRNA biosynthesis

- D-glucopyranuronate <=> aldehydo-D-glucuronate in the cytosol. RXN-14693, no gene assigned.
Subsystem: L-ascorbate biosynthesis IV (animals, D-glucuronate pathway)

- D-glucopyranuronate <=> aldehydo-D-glucuronate in the cytosol. RXN-14693, no gene assigned.
Subsystem: D-glucuronate degradation I

- D-glucopyranuronate <=> aldehydo-D-glucuronate in the cytosol. RXN-14693, no gene assigned.
Subsystem: UDP-alpha-D-glucuronate biosynthesis (from myo-inositol)

- D-galactopyranuronate <=> aldehydo-D-galacturonate in the cytosol. RXN-14753, no gene assigned.
Subsystem: UDP-alpha-D-galacturonate biosynthesis II (from D-galacturonate)

- D-galactopyranuronate <=> aldehydo-D-galacturonate in the cytosol. RXN-14753, no gene assigned.
Subsystem: D-galacturonate degradation IV

- D-galactopyranuronate <=> aldehydo-D-galacturonate in the cytosol. RXN-14753, no gene assigned.
Subsystem: L-ascorbate biosynthesis VII (plants, D-galacturonate pathway)

- D-galactopyranuronate <=> aldehydo-D-galacturonate in the cytosol. RXN-14753, no gene assigned.
Subsystem: L-ascorbate biosynthesis V (euglena, D-galacturonate pathway)

- L-Arabinofuranose <=> L-Arabinose in the cytosol. RXN-14809, no gene assigned.
Subsystem: L-arabinose degradation I

- keto-D-fructose 6-phosphate <=> β-D-fructofuranose 6-phosphate in the cytosol. RXN-14812, no gene assigned.
Subsystem: lincomycin A biosynthesis

- an electron-transfer quinone + L-proline => an electron-transfer quinol + H+ + (S)-1-pyrroline-5-carboxylate in the cytosol. bifunctional proline dehydrogenase/L-glutamate gamma-semialdehyde dehydrogenase PutA, encoded by BUA94_RS12210.
Subsystem: (5R)-carbapenem carboxylate biosynthesis

- 3-ethylmalate + NAD+ => 2-oxovalerate + CO2 + NADH in the cytosol. 3-isopropylmalate dehydrogenase, encoded by BUA94_RS18595.
Subsystem: butanol and isobutanol biosynthesis (engineered)

- (2Z)-2-aminobut-2-enoate => 2-iminobutanoate in the cytosol. RXN-15121, no gene assigned.
- 2-iminobutanoate + H2O + H+ => 2-oxobutanoate + ammonium in the cytosol. RXN-15123, no gene assigned.
Subsystem: L-methionine degradation II

- 2-aminoprop-2-enoate => 2-iminopropanoate in the cytosol. RXN-15124, no gene assigned.
- 2-iminopropanoate + H2O => pyruvate + ammonium in the cytosol. RXN-15127, no gene assigned.
Subsystem: felinine and 3-methyl-3-sulfanylbutan-1-ol biosynthesis

- 2-aminoprop-2-enoate => 2-iminopropanoate in the cytosol. RXN-15124, no gene assigned.
- 2-iminopropanoate + H2O => pyruvate + ammonium in the cytosol. RXN-15127, no gene assigned.
Subsystem: glutathione-mediated detoxification I

- 2-aminoprop-2-enoate => 2-iminopropanoate in the cytosol. RXN-15124, no gene assigned.
- 2-iminopropanoate + H2O => pyruvate + ammonium in the cytosol. RXN-15127, no gene assigned.
Subsystem: L-cysteine degradation II

- 2-aminoprop-2-enoate => 2-iminopropanoate in the cytosol. RXN-15124, no gene assigned.
- 2-iminopropanoate + H2O => pyruvate + ammonium in the cytosol. RXN-15127, no gene assigned.
Subsystem: L-serine degradation

- 2-aminoprop-2-enoate => 2-iminopropanoate in the cytosol. RXN-15124, no gene assigned.
- 2-iminopropanoate + H2O => pyruvate + ammonium in the cytosol. RXN-15127, no gene assigned.
Subsystem: L-tryptophan degradation II (via pyruvate)

- 2-aminoprop-2-enoate => 2-iminopropanoate in the cytosol. RXN-15124, no gene assigned.
- 2-iminopropanoate + H2O => pyruvate + ammonium in the cytosol. RXN-15127, no gene assigned.
Subsystem: D-serine degradation

- (S)-2-chloropropanoate + H2O => (R)-lactate + chloride + H+ in the cytosol. 2-chloroacrylate reductase, encoded by (BUA94_RS20230) or (BUA94_RS05210).
Subsystem: 2-chloroacrylate degradation I

- 5,10-methylene-tetrahydromethanopterin + 3-methyl-2-oxobutanoate + H2O => 2-dehydropantoate + tetrahydromethanopterin in the cytosol. 3-methyl-2-oxobutanoate hydroxymethyltransferase, encoded by BUA94_RS01270.
Subsystem: phosphopantothenate biosynthesis III (archaebacteria)

- a menaquinone + sn-glycerol 3-phosphate => a menaquinol + glycerone phosphate in the cytosol. glycerol-3-phosphate dehydrogenase, encoded by BUA94_RS12685.
Subsystem: glycerol-3-phosphate to fumarate electron transfer

- a menaquinone + sn-glycerol 3-phosphate => a menaquinol + glycerone phosphate in the cytosol. glycerol-3-phosphate dehydrogenase, encoded by BUA94_RS12685.
Subsystem: nitrate reduction IX (dissimilatory)

- a menaquinone + sn-glycerol 3-phosphate => a menaquinol + glycerone phosphate in the cytosol. glycerol-3-phosphate dehydrogenase, encoded by BUA94_RS12685.
Subsystem: glycerol-3-phosphate to hydrogen peroxide electron transport

- an electron-transfer quinone + sn-glycerol 3-phosphate => an electron-transfer quinol + glycerone phosphate in the cytosol. glycerol-3-phosphate dehydrogenase, encoded by BUA94_RS12685.
Subsystem: glycerophosphodiester degradation

- an electron-transfer quinone + sn-glycerol 3-phosphate => an electron-transfer quinol + glycerone phosphate in the cytosol. glycerol-3-phosphate dehydrogenase, encoded by BUA94_RS12685.
Subsystem: glycerol-3-phosphate shuttle

- an L-cysteinyl-[tRNACys] + H2O => L-cysteine + a tRNACys + H+ in the cytosol. aminoacyl-tRNA hydrolase, encoded by (BUA94_RS11415) or (BUA94_RS13890).
Subsystem: L-cysteine biosynthesis II (tRNA-dependent)

- FMNH2 + prenyl phosphate => prenylated FMNH2 + phosphate in the cytosol. UbiX family flavin prenyltransferase, encoded by BUA94_RS20015.
Subsystem: prenylated FMNH2 biosynthesis

- (R)-N-formyl-β-hydroxy-L-kynurenine + H2O => (R)-β-hydroxy-L-kynurenine + formate + H+ in the cytosol. arylformamidase, encoded by BUA94_RS02395.
Subsystem: quinoxaline-2-carboxylate biosynthesis

- (R)-N-formyl-β-hydroxy-L-kynurenine + H2O => (R)-β-hydroxy-L-kynurenine + formate + H+ in the cytosol. arylformamidase, encoded by BUA94_RS02395.
Subsystem: 3-hydroxyquinaldate biosynthesis

- ATP + 3-methylbutanoate + CoA => diphosphate + AMP + 3-methylbutanoyl-CoA in the cytosol. acetate--CoA ligase, encoded by BUA94_RS17435.
Subsystem: lupulone and humulone biosynthesis

- ATP + isobutanoate + CoA => diphosphate + AMP + isobutanoyl-CoA in the cytosol. acetate--CoA ligase, encoded by BUA94_RS17435.
Subsystem: colupulone and cohumulone biosynthesis

- ATP + 2-methylbutanoate + CoA => diphosphate + AMP + (2S)-2-methylbutanoyl-CoA in the cytosol. acetate--CoA ligase, encoded by BUA94_RS17435.
Subsystem: adlupulone and adhumulone biosynthesis

- a thiocarboxylated [SAMP] C-terminal glycine + a uridine34 in tRNA + ATP + H2O => a [SAMP] C-terminal glycine + a 2-thiouridine34 in tRNA + AMP + diphosphate + 2 H+ in the cytosol. tRNA 2-thiouridine(34) synthase MnmA, encoded by BUA94_RS11695.
Subsystem: protein SAMPylation and SAMP-mediated thiolation

- a [SoxY protein]-S-disulfanyl-L-cysteine + 3 H2O + 6 an oxidized c-type cytochrome => a [SoxY protein]-S-sulfosulfanyl-L-cysteine + 6 a reduced c-type cytochrome + 6 H+ in the cytosol. cytochrome c, encoded by (BUA94_RS20005) or (BUA94_RS07760) or (BUA94_RS05260) or (BUA94_RS09085) or (BUA94_RS10765) or (BUA94_RS05265) or (BUA94_RS20365).
Subsystem: thiosulfate oxidation III (multienzyme complex)

- S-sulfanylglutathione + sulfite + H+ => glutathione + thiosulfate in the cytosol. thiosulfate sulfurtransferase, encoded by BUA94_RS21595.
Subsystem: sulfide oxidation IV (metazoa)

- β-nicotinate D-ribonucleotide + adenine => nicotinate + adenine ribotide phosphate + H+ in the cytosol. nicotinate-nucleotide--dimethylbenzimidazole phosphoribosyltransferase, encoded by BUA94_RS06080.
- adenosylcobinamide-GDP + adenine ribotide phosphate => Coα-[α-(adenin-9-yl)]-Coβ-adenosylcobamide 5'-phosphate + GMP + H+ in the cytosol. adenosylcobinamide-GDP ribazoletransferase, encoded by BUA94_RS06075.
Subsystem: adeninyl adenosylcobamide biosynthesis from adenosylcobinamide-GDP

- β-nicotinate D-ribonucleotide + benzimidazole => benzimidazole ribotide phosphate + nicotinate + H+ in the cytosol. nicotinate-nucleotide--dimethylbenzimidazole phosphoribosyltransferase, encoded by BUA94_RS06080.
- adenosylcobinamide-GDP + benzimidazole ribotide phosphate => Coα-[α-(benzimidazolyl)]-Coβ-adenosylcobamide 5'-phosphate + GMP + H+ in the cytosol. adenosylcobinamide-GDP ribazoletransferase, encoded by BUA94_RS06075.
Subsystem: benzimidazolyl adenosylcobamide biosynthesis from adenosylcobinamide-GDP

- β-nicotinate D-ribonucleotide + 5-hydroxybenzimidazole => 5-hydroxybenzimidazole ribotide phosphate + nicotinate + H+ in the cytosol. nicotinate-nucleotide--dimethylbenzimidazole phosphoribosyltransferase, encoded by BUA94_RS06080.
Subsystem: 5-hydroxybenzimidazolyl adenosylcobamide biosynthesis from adenosylcobinamide-GDP

- β-nicotinate D-ribonucleotide + 5-methoxybenzimidazole => 5-methoxybenzimidazole ribotide phosphate + nicotinate + H+ in the cytosol. nicotinate-nucleotide--dimethylbenzimidazole phosphoribosyltransferase, encoded by BUA94_RS06080.
Subsystem: 5-methoxybenzimidazolyl adenosylcobamide biosynthesis from adenosylcobinamide-GDP

- β-nicotinate D-ribonucleotide + 5-methoxy-6-methylbenzimidazole => 5-methoxy-6-methylbenzimidazole ribotide phosphate + nicotinate + H+ in the cytosol. nicotinate-nucleotide--dimethylbenzimidazole phosphoribosyltransferase, encoded by BUA94_RS06080.
Subsystem: 5-methoxy-6-methylbenzimidazolyl adenosylcobamide biosynthesis from adenosylcobinamide-GDP

- β-nicotinate D-ribonucleotide + 5-methylbenzimidazole => 5-methylbenzimidazole ribotide phosphate + nicotinate + H+ in the cytosol. nicotinate-nucleotide--dimethylbenzimidazole phosphoribosyltransferase, encoded by BUA94_RS06080.
- adenosylcobinamide-GDP + 5-methylbenzimidazole ribotide phosphate => Coα-[α-(5-methylbenzimidazolyl)]-Coβ-adenosylcobamide 5'-phosphate + GMP + H+ in the cytosol. adenosylcobinamide-GDP ribazoletransferase, encoded by BUA94_RS06075.
Subsystem: 5-methylbenzimidazolyl adenosylcobamide biosynthesis from adenosylcobinamide-GDP

- β-nicotinate D-ribonucleotide + 2-methyladenine => nicotinate + 2-methyladenine ribotide phosphate + H+ in the cytosol. nicotinate-nucleotide--dimethylbenzimidazole phosphoribosyltransferase, encoded by BUA94_RS06080.
- adenosylcobinamide-GDP + 2-methyladenine ribotide phosphate => Coα-[α-(2-methyladenin-9-yl)]-Coβ-adenosylcobamide 5'-phosphate + GMP + H+ in the cytosol. adenosylcobinamide-GDP ribazoletransferase, encoded by BUA94_RS06075.
Subsystem: 2-methyladeninyl adenosylcobamide biosynthesis from adenosylcobinamide-GDP

- 2 cob(II)alamin-[corrinoid adenosyltranferase] + a [reduced flavoprotein] => 2 H+ + 2 cob(I)alamin-[corrinoid adenosyltranferase] + an [oxidized flavoprotein] in the cytosol. RXN-19334, no gene assigned.
Subsystem: cobalamin salvage (eukaryotic)

- 2 cob(II)alamin-[corrinoid adenosyltranferase] + a [reduced flavoprotein] => 2 H+ + 2 cob(I)alamin-[corrinoid adenosyltranferase] + an [oxidized flavoprotein] in the cytosol. RXN-19334, no gene assigned.
- 2 cob(I)alamin + an [oxidized flavoprotein] + 2 H+ => 2 cob(II)alamin + a [reduced flavoprotein] in the cytosol. RXN-19341, no gene assigned.
Subsystem: adenosylcobalamin salvage from cobalamin

- an apo-[aryl-carrier protein] + CoA => adenosine 3',5'-bisphosphate + a holo-[aryl-carrier protein] + H+ in the cytosol. holo-[acyl-carrier-protein] synthase, encoded by (BUA94_RS19115) or (BUA94_RS06325).
Subsystem: petrobactin biosynthesis

- S-(6-hydroxy-4-methylhexan-4-yl)-L-cysteine + H2O => 3-methyl-3-sulfanylhexan-1-ol + pyruvate + ammonium in the cytosol. cystathionine beta-lyase, encoded by BUA94_RS21565.
Subsystem: S-(6-hydroxy-4-methylhexan-4-yl)-L-cysteinylglycine degradation

- trans-cinnamoyl-CoA + H2O => (S)-3-hydroxy-3-phenylpropanoyl-CoA in the cytosol. enoyl-CoA hydratase, encoded by (BUA94_RS07140) or (BUA94_RS00445).
Subsystem: benzoyl-CoA biosynthesis

- trans-cinnamoyl-CoA + H2O => (S)-3-hydroxy-3-phenylpropanoyl-CoA in the cytosol. enoyl-CoA hydratase, encoded by (BUA94_RS07140) or (BUA94_RS00445).
Subsystem: 3-phenylpropanoate degradation

- trans-cinnamoyl-CoA + H2O => (S)-3-hydroxy-3-phenylpropanoyl-CoA in the cytosol. enoyl-CoA hydratase, encoded by (BUA94_RS07140) or (BUA94_RS00445).
Subsystem: benzoate biosynthesis I (CoA-dependent, beta-oxidative)

- trans-cinnamoyl-CoA + H2O => (S)-3-hydroxy-3-phenylpropanoyl-CoA in the cytosol. enoyl-CoA hydratase, encoded by (BUA94_RS07140) or (BUA94_RS00445).
Subsystem: benzoate biosynthesis III (CoA-dependent, non-beta-oxidative)

- L-glutamate + (S)-2-aminobutanoate + ATP => γ-L-glutamyl-(S)-2-aminobutanoate + ADP + phosphate + H+ in the cytosol. glutamate--cysteine ligase, encoded by BUA94_RS02760.
- glycine + γ-L-glutamyl-(S)-2-aminobutanoate + ATP => ophthalmate + ADP + phosphate + H+ in the cytosol. glutathione synthase, encoded by BUA94_RS16600.
Subsystem: ophthalmate biosynthesis

- malonyl-CoA + a holo [BryU acyl-carrier protein] => CoA + a malonyl-[BryU acyl-carrier protein] in the cytosol. ACP S-malonyltransferase, encoded by BUA94_RS15940.
- malonyl-CoA + a holo [BryP acyl-carrier protein] => a malonyl-[BryP acyl-carrier protein] + CoA in the cytosol. ACP S-malonyltransferase, encoded by BUA94_RS15940.
Subsystem: bryostatin biosynthesis

- shikimate + NAD+ => 3-dehydroshikimate + NADH + H+ in the cytosol. glucose/quinate/shikimate family membrane-bound PQQ-dependent dehydrogenase, encoded by BUA94_RS09390.
Subsystem: shikimate degradation II

- malonyl-CoA + a holo [PedD acyl-carrier protein] => CoA + a malonyl-[PedD acyl-carrier protein] in the cytosol. ACP S-malonyltransferase, encoded by BUA94_RS15940.
- malonyl-CoA + a holo [PedN acyl-carrier protein] => CoA + a malonyl[PedN acyl-carrier protein] in the cytosol. ACP S-malonyltransferase, encoded by BUA94_RS15940.
Subsystem: pederin biosynthesis

- a (2'R)-2'-hydroxy-phytoceramide + H2O => a phytosphingosine + a (2R)-2-hydroxy even numbered straight chain 2,3,4-saturated fatty acid in the cytosol. ceramidase domain-containing protein, encoded by BUA94_RS03450.
Subsystem: ceramide degradation by alpha-oxidation

- keto-D-fructose + L-lysine => N6-(D-glucosyl)-L-lysine + H2O in the cytosol. RXN-20900, no gene assigned.
Subsystem: fructosyllysine and glucosyllysine metabolism

- arsenous acid + 3 glutathione => arsenic triglutathione + 3 H2O in the cytosol. RXN-21019, no gene assigned.
Subsystem: arsenic detoxification (mammals)

- arsenous acid + 3 glutathione => arsenic triglutathione + 3 H2O in the cytosol. RXN-21019, no gene assigned.
Subsystem: arsenite methylation (bacterial)

- a methyl-esterified homogalacturonan + H2O => a homogalacturonan + methanol + H+ in the cytosol. pectinesterase, encoded by BUA94_RS08360.
Subsystem: pectin degradation I

- dioxygen [cytosol] + 4 a reduced cytochrome c6 [cytosol] + 8 H+ [cytosol] => 4 H+ [extracellular] + 4 an oxidized cytochrome c6 [cytosol] + 2 H2O [cytosol]. cytochrome-c oxidase, encoded by (BUA94_RS04565) or (BUA94_RS04555) or (BUA94_RS03175) or (BUA94_RS20000) or (BUA94_RS04550) or (BUA94_RS03170).
- succinate [extracellular] + a plastoquinone [cytosol] => fumarate [extracellular] + a plastoquinol [cytosol]. succinate dehydrogenase iron-sulfur subunit, encoded by BUA94_RS00815.
Subsystem: succinate to chytochrome c oxidase via cytochrome c6

- bis(tungstenpterin) cofactor + 2 GTP + 2 H+ => bis(guanylyl tungstenpterin) cofactor + 2 diphosphate in the cytosol. molybdenum cofactor guanylyltransferase MobA, encoded by BUA94_RS06155.
Subsystem: bis(guanylyl tungstenpterin) cofactor biosynthesis

- ATP + 5-deoxy-D-ribose => ADP + 5-deoxy-α-D-ribose 1-phosphate + H+ in the cytosol. S-methyl-5-thioribose kinase, encoded by BUA94_RS15585.
- 5-deoxy-α-D-ribose 1-phosphate <=> 5-deoxy-D-ribulose 1-phosphate in the cytosol. S-methyl-5-thioribose-1-phosphate isomerase, encoded by (BUA94_RS15590) or (BUA94_RS11635).
Subsystem: 5'-deoxyadenosine degradation II

- L-cysteine + a [cytidylyl molybdenum cofactor chaperone]-cytidylyl molybdenum cofactor + a reduced two electron carrier => L-alanine + a [cytidylyl molybdenum cofactor chaperone]-cytidylyl molybdenum cofactor (sulfo-dioxo) + H2O + an oxidized electron carrier in the cytosol. cysteine desulfurase, encoded by BUA94_RS15280.
Subsystem: cytidylyl molybdenum cofactor sulfurylation

- L-cysteine + a [bis(guanylyl molybdopterin) cofactor chaperone]-L-cysteine => L-alanine + a [bis(guanylyl molybdopterin) cofactor chaperone]-S-sulfanyl-L-cysteine in the cytosol. cysteine desulfurase, encoded by BUA94_RS15280.
Subsystem: bis(guanylyl molybdopterin) cofactor sulfurylation

- CMP-3-deoxy-β-D-manno-octulosonate + lipid IVA (P. gingivalis) => CMP + H+ + α-Kdo-(2→6)-lipid IVA (P. gingivalis) in the cytosol. 3-deoxy-D-manno-octulosonic acid transferase, encoded by BUA94_RS03135.
Subsystem: Kdo transfer to lipid IVA (P. gingivalis)

- 2-amino-2'-deoxy-N6-[(2S)-succino]adenylate => dZMP + fumarate in the cytosol. adenylosuccinate lyase, encoded by BUA94_RS09190.
- ATP + dZMP => dZDP + ADP in the cytosol. guanylate kinase, encoded by BUA94_RS15910.
Subsystem: dZTP biosynthesis

- L-cysteine + fumarate => S-(2-succinyl)-L-cysteine in the cytosol. RXN-22606, no gene assigned.
Subsystem: S-(2-succinyl)-L-cysteine degradation

- 2-hydroxy-4-oxobutane-1,2,4-tricarboxylate <=> pyruvate + oxaloacetate in the cytosol. 4-hydroxy-4-methyl-2-oxoglutarate aldolase, encoded by (BUA94_RS00045) or (BUA94_RS19730).
- (1E)-4-oxobut-1-ene-1,2,4-tricarboxylate <=> (1E,3E)-4-hydroxybuta-1,3-diene-1,2,4-tricarboxylate in the cytosol. 4-oxalomesaconate tautomerase, encoded by BUA94_RS00050.
Subsystem: gallate degradation I

- 2-hydroxy-4-oxobutane-1,2,4-tricarboxylate <=> pyruvate + oxaloacetate in the cytosol. 4-hydroxy-4-methyl-2-oxoglutarate aldolase, encoded by (BUA94_RS00045) or (BUA94_RS19730).
- (1E)-4-oxobut-1-ene-1,2,4-tricarboxylate <=> (1E,3E)-4-hydroxybuta-1,3-diene-1,2,4-tricarboxylate in the cytosol. 4-oxalomesaconate tautomerase, encoded by BUA94_RS00050.
Subsystem: gallate degradation II

- S-formylglutathione + H2O => H+ + formate + glutathione in the cytosol. S-formylglutathione hydrolase, encoded by (BUA94_RS21310) or (BUA94_RS22790).
- formaldehyde + glutathione => S-(hydroxymethyl)glutathione in the cytosol. S-(hydroxymethyl)glutathione synthase, encoded by BUA94_RS16470.
Subsystem: formaldehyde oxidation II (glutathione-dependent)

- L-canavanine + H2O => H+ + L-canaline + urea in the cytosol. arginase, encoded by BUA94_RS16855.
Subsystem: canavanine degradation

- CoA + 3-oxoadipyl-CoA => succinyl-CoA + acetyl-CoA in the cytosol. 3-oxoadipyl-CoA thiolase, encoded by BUA94_RS13645.
Subsystem: 3-oxoadipate degradation

- CoA + 3-oxoadipyl-CoA => succinyl-CoA + acetyl-CoA in the cytosol. 3-oxoadipyl-CoA thiolase, encoded by BUA94_RS13645.
Subsystem: benzoyl-CoA degradation I (aerobic)

- CoA + 3-oxoadipyl-CoA => succinyl-CoA + acetyl-CoA in the cytosol. 3-oxoadipyl-CoA thiolase, encoded by BUA94_RS13645.
Subsystem: phenylacetate degradation I (aerobic)

- L-malic semialdehyde + NADP+ + H2O => (S)-malate + NADPH + 2 H+ in the cytosol. aldehyde dehydrogenase (NADP(+)), encoded by BUA94_RS12675.
Subsystem: L-carnitine degradation III

- 3-aminopropanal + NAD(P)+ + H2O => β-alanine + NAD(P)H + 2 H+ in the cytosol. betaine-aldehyde dehydrogenase, encoded by BUA94_RS02450.
Subsystem: beta-alanine biosynthesis IV

- 3-aminopropanal + NAD(P)+ + H2O => β-alanine + NAD(P)H + 2 H+ in the cytosol. betaine-aldehyde dehydrogenase, encoded by BUA94_RS02450.
Subsystem: beta-alanine biosynthesis I

- an L-cysteine-S-conjugate + H2O => a thiol + pyruvate + ammonium in the cytosol. cystathionine beta-lyase, encoded by BUA94_RS21565.
Subsystem: glutathione-mediated detoxification II

- 1D-myo-inositol 2-monophosphate + H2O => myo-inositol + phosphate in the cytosol. inositol monophosphatase, encoded by BUA94_RS22925.
- H2O + 1D-myo-inositol 1-monophosphate => myo-inositol + phosphate in the cytosol. inositol monophosphatase, encoded by BUA94_RS22925.
Subsystem: phytate degradation I

- GMP + H2O => guanosine + phosphate in the cytosol. bifunctional metallophosphatase/5'-nucleotidase, encoded by BUA94_RS04900.
- xanthine + NAD+ + H2O <=> urate + NADH + H+ in the cytosol. xanthine dehydrogenase molybdopterin binding subunit, encoded by (BUA94_RS22600) or (BUA94_RS22605) or (BUA94_RS22595).
Subsystem: guanosine nucleotides degradation I